A KEGG organism pathway
Organism: Pantoea sp. SO10 (Prokaryotes > Bacteria > Enterobacteria > Pantoea)
Genes are placed on KEGG's reference pathway by orthology. The organism may not use every step.

Reactions
  Acrylamide => Acrylic acid. Acrylic acid + Ammonia <=> Acrylamide + H2O (R05551, EC 3.5.1.4). Catalysed by amidase: FCN45_21980.
  2-Phenylacetamide => Phenylacetic acid. 2-Phenylacetamide + H2O <=> Phenylacetic acid + Ammonia (R02540, EC 3.5.1.4). Catalysed by amidase: FCN45_21980.

The pathway described above: Styrene degradation - Pantoea sp. SO10
KEGG pathway pans00643
Class: Metabolism > Xenobiotics biodegradation and metabolism
